One subsystem of Streptococcus_danieliae_DSM22233.comb (thh32/MiMiC2), a genome-scale metabolic model of Streptococcus danieliae: 5 reactions and 3 genes.
The model file names no subsystems; reactions are grouped by the subsystem or pathway that their identifiers have in BiGG, VMH, KEGG or MetaCyc, so a group may be only a fragment of its pathway.

reaction | equation | compartment | EC | gene rule | PMID
Acetyl-CoA:acetyl-CoA C-acetyltransferase | 2 Acetyl-CoA <=> CoA + Acetoacetyl-CoA | cytosol | 2.3.1.16, 2.3.1.9 | NODE_26_length_3378_cov_1.158134_1367_396 | -
Isopentenyl-diphosphate delta3-delta2-isomerase | Isopentenyldiphosphate <=> DMAPP | cytosol | 5.3.3.2 | NODE_128_length_1959_cov_1.544633_1538_555 | -
butanoyl-CoA:acetyl-CoA C-butanoyltransferase | Acetyl-CoA + Butyryl-CoA <=> CoA + 3-Oxohexanoyl-CoA | cytosol | 2.3.1.16, 2.3.1.9 | NODE_26_length_3378_cov_1.158134_1367_396 | -
(R)-Mevalonate:NADP+ oxidoreductase (CoA acylating) | 2 H+ + 2 NADPH + HMG-CoA => 2 NADP + CoA + Mevalonic acid | cytosol | 1.1.1.34 | NODE_131_length_1948_cov_1.385355_696_1856 | -
Isopentenyl phosphate isomerase | Isopentenyl phosphate <=> DMAP | cytosol | 5.3.3.2 | NODE_128_length_1959_cov_1.544633_1538_555 | -

Genes: NODE_26_length_3378_cov_1.158134_1367_396, NODE_128_length_1959_cov_1.544633_1538_555, NODE_131_length_1948_cov_1.385355_696_1856

Subsystem: mevalonate pathway II (archaea)